AGORA2 Bacillus cereus BMG1 7: Vitamin B12 metabolism
Organism: Bacillus cereus BMG1 7
13 reactions and 11 genes.

- adenosyl-cobyric acid + 1-Aminopropan-2-ol <-> Adenosyl cobinamide + H2O in the cytosol. adenosylcobinamide amidohydrolase (EC 3.5.1.90), encoded by WP_000803241.1. MetaNetX MNXR81558.
- Adenosyl cobinamide + ATP -> Adenosyl cobinamide phosphate + ADP + H+ in the cytosol. Adenosyl cobinamide kinase (EC 2.7.1.156), no gene assigned. MetaNetX MNXR81559.
- Adenosyl cobinamide phosphate + GTP + H+ -> Adenosine-GDP-cobinamide + Diphosphate in the cytosol. Adenosyl cobinamide phosphate guanyltransferase (EC 2.7.1.156), no gene assigned. MetaNetX MNXR356.
- Adenosine-GDP-cobinamide + N1-(alpha-D-ribosyl)-5,6-dimethylbenzimidazole -> Adenosylcobalamin + GMP + H+ in the cytosol. Adenosylcobalamin 5-phosphate synthase (EC 3.1.3.73), no gene assigned. MetaNetX MNXR81563.
- ATP + Cobinamide + H+ <-> Adenosyl cobinamide + triphosphate(5-) in the cytosol. Cobinamide adenyltransferase (EC 2.5.1.17), no gene assigned. MetaNetX MNXR81868.
- S-Adenosyl-L-methionine + cobalt-precorrin 5 + H2O -> Acetaldehyde + S-Adenosyl-L-homocysteine + cobalt-precorrin 6 + H+ in the cytosol. precorrin-5 C1-methyltransferase (EC 2.1.1.-), encoded by WP_000444386.1 or IES_RS19680. MetaNetX MNXR68569.
- S-Adenosyl-L-methionine + Precorrin 1 <-> S-Adenosyl-L-homocysteine + dihydrosirohydrochlorin in the cytosol. S adenosyl L methionine precorrin 1 C methyltransferase, encoded by IES_RS18580 or IES_RS13450. MetaNetX MNXR6043.
- S-Adenosyl-L-methionine + Uroporphyrinogen III <-> S-Adenosyl-L-homocysteine + H+ + Precorrin 1 in the cytosol. S adenosyl L methionine uroporphyrinogen III C methyltransferase, encoded by IES_RS13450 or IES_RS18580. MetaNetX MNXR5475.
- dihydrosirohydrochlorin + NAD+ -> H+ + NADH + sirohydrochlorin in the cytosol. sirohydrochlorin dehydrogenase (NAD) (EC 1.3.1.76, 2.1.1.107), encoded by 1053196.3.2596_1.peg or 1053196.3.2598_2.peg or 1053196.3.5965_1.peg or 1053196.3.5967_2.peg. MetaNetX MNXR69898.
- Fe2+ + sirohydrochlorin -> 3 H+ + Siroheme in the cytosol. sirohydrochlorin ferrochelatase (EC 2.1.1.107, 1.3.1.76, 4.99.1.4), no gene assigned. MetaNetX MNXR69900.
- 2 S-Adenosyl-L-methionine + Coproporphyrinogen III -> 2 CO2 + 2 5-Deoxyadenosine + 2 L-methionine + Protoporphyrinogen IX in the cytosol. Oxygen Independent coproporphyrinogen-III oxidase (EC 1.3.99.22), encoded by IES_RS26770. MetaNetX MNXR1273.
- ATP + Cob(I)yrinate a,c diamide + H+ -> Adenosyl cobyrinate diamide + triphosphate(5-) in the cytosol. cob(I)yrinic acid a,c-diamide adenosyltransferase (EC 2.5.1.17), encoded by 1053196.3.2547_30.peg. MetaNetX MNXR82082.
- N1-(5-Phospho-alpha-D-ribosyl)-5,6-dimethylbenzimidazole + H2O -> phosphate + N1-(alpha-D-ribosyl)-5,6-dimethylbenzimidazole in the cytosol. alpha-ribazole 5-phosphate phosphatase (EC 3.1.3.-), no gene assigned. MetaNetX MNXR4671.